A KEGG organism pathway
Organism: Variovorax sp. PAMC26660 (Prokaryotes > Bacteria > Betaproteobacteria > Variovorax)
Genes are placed on KEGG's reference pathway by orthology. The organism may not use every step.
Only part of this genome's gene assignments is listed here.

Reactions:
* Succinate + Quinone => Fumarate + Hydroquinone. Quinone + Succinate <=> Hydroquinone + Fumarate (R02164, EC 1.3.5.1). Catalysed by succinate dehydrogenase flavoprotein subunit: H7F35_20170; succinate dehydrogenase iron-sulfur subunit: H7F35_20165; succinate dehydrogenase cytochrome b subunit: sdhC (H7F35_20180); succinate dehydrogenase membrane anchor subunit: sdhD (H7F35_20175).
* Ubiquinone + NADH + H+ => Ubiquinol + NAD+. Ubiquinone + NADH + H+ + 4 H+ <=> Ubiquinol + NAD+ + 4 H+ (R11945, EC 7.1.1.2). Catalysed by NADH-quinone oxidoreductase subunit F: nuoF (H7F35_00045); NADH-quinone oxidoreductase subunit H: nuoH (H7F35_00035); NADH-quinone oxidoreductase subunit I: nuoI (H7F35_00030); NADH-quinone oxidoreductase subunit K: nuoK (H7F35_00020); NADH-quinone oxidoreductase subunit L: nuoL (H7F35_00015); NADH-quinone oxidoreductase subunit N: nuoN (H7F35_00005).

Other genes on the map:
* petA (H7F35_18510): ubiquinol-cytochrome c reductase iron-sulfur subunit [K00411; EC 7.1.1.8]
* cydX (H7F35_24320): cytochrome bd-I ubiquinol oxidase subunit X [K00424; EC 7.1.1.7]
* cydB (H7F35_24315): cytochrome bd ubiquinol oxidase subunit II [K00426; EC 7.1.1.7]
* ppk1 (H7F35_27265): polyphosphate kinase [K00937; EC 2.7.4.1]
* ppa (H7F35_27610): inorganic pyrophosphatase [K01507; EC 3.6.1.1]
* atpB (H7F35_09040): F-type H+-transporting ATPase subunit a [K02108]
* atpE (H7F35_09035): F-type H+-transporting ATPase subunit c [K02110]
* atpE (H7F35_14085): F-type H+-transporting ATPase subunit c [K02110]
* atpD (H7F35_09005): F-type H+/Na+-transporting ATPase subunit beta [K02112; EC 7.1.2.2, 7.2.2.1]
* atpG (H7F35_09015): F-type H+-transporting ATPase subunit gamma [K02115]
* ctaD (H7F35_06550): cytochrome c oxidase subunit I [K02274; EC 7.1.1.9]
* coxB (H7F35_06555): cytochrome c oxidase subunit II [K02275; EC 7.1.1.9]
* cyoA (H7F35_04405): cytochrome o ubiquinol oxidase subunit II [K02297; EC 7.1.1.3]
* cyoB (H7F35_04410): cytochrome o ubiquinol oxidase subunit I [K02298; EC 7.1.1.3]
* cyoC (H7F35_04415): cytochrome o ubiquinol oxidase subunit III [K02299]
* cyoD (H7F35_04420): cytochrome o ubiquinol oxidase subunit IV [K02300]
* ppk2 (H7F35_03680): polyphosphate kinase [K22468; EC 2.7.4.34]

Name of this pathway: Oxidative phosphorylation - Variovorax sp. PAMC26660
KEGG pathway vaz00190
Class: Metabolism > Energy metabolism

Modules complete in this genome:
* NADH:quinone oxidoreductase, prokaryotes (M00144)
* Succinate dehydrogenase, prokaryotes (M00149)
* Cytochrome bc1 complex respiratory unit (M00151)
* Cytochrome c oxidase, prokaryotes (M00155)
* Cytochrome o ubiquinol oxidase (M00417)
* F-type ATPase, prokaryotes and chloroplasts (M00157)
